# Phospholipid Biosynthesis CL(10:0/19:1(9Z)/10:0/19:1(9Z)) (SMP0557199)

Organism: Acinetobacter baylyi (strain ATCC 33305 / BD413 / ADP1)
Category: Metabolite Pathway / Metabolic
Propagated by homology from SMP0001778

## Description
Phospholipids are membrane components in E. coli. The major phospholipids of E. coli are phosphatidylethanolamine, phosphatidylglycerol, and cardiolipin. All phospholipids contain sn-glycerol-3-phosphate esterified with fatty acids at the sn-1 and sn-2 positions. The reaction starts from a glycerone phosphate (dihydroxyacetone phosphate) produced in glycolysis. The glycerone phosphate is transformed into an sn-glycerol 3-phosphate (glycerol 3 phosphate) by NADPH-driven glycerol-3-phosphate dehydrogenase. sn-Glycerol 3-phosphate is transformed to a 1-acyl-sn-glycerol 3-phosphate (lysophosphatidic acid). This can be achieved by an sn-glycerol-3-phosphate acyltransferase that interacts either with a long-chain acyl-CoA or with an acyl-[acp]. The 1-acyl-sn-glycerol 3-phosphate is transformed into a 1,2-diacyl-sn-glycerol 3-phosphate (phosphatidic acid) through a 1-acylglycerol-3-phosphate O-acyltransferase. This compound is then converted into a CPD-diacylglycerol through a CTP phosphatidate cytididyltransferase. CPD-diacylglycerol can be transformed either into an L-1-phosphatidylserine or an L-1-phosphatidylglycerol-phosphate through a phosphatidylserine synthase or a phosphatidylglycerophosphate synthase, respectively. The L-1-phosphatidylserine transforms into L-1-phosphatidylethanolamine through a phosphatidylserine decarboxylase. On the other hand, L-1-phosphatidylglycerol-phosphate gets transformed into an L-1-phosphatidyl-glycerol through a phosphatidylglycerophosphatase. These 2 products combine to produce a cardiolipin and an ethanolamine. The L-1 phosphatidyl-glycerol can also interact with cardiolipin synthase resulting in a glycerol and a cardiolipin.